# O-Antigen nucleotide sugar biosynthesis - Streptomyces hygroscopicus subsp. jinggangensis 5008
KEGG pathway shy00541
Organism: Streptomyces hygroscopicus subsp. jinggangensis 5008 (Prokaryotes > Bacteria > Actinomycetota > Streptomyces)
The steps and any description are KEGG's general ones. This genome's genes are matched to them by orthology.
Class: Metabolism > Glycan biosynthesis and metabolism

The O-antigen is a repetitive glycan polymer with a repeat unit of two to six sugar residues, and comprises the outermost and immunogenic domain of the lipopolysaccharide (map00540). Most of the sugar residues are derived from nucleotide sugars and the genes for their biosynthesis seem to be well conserved among Gram-negative bacterial species. They include UDP-sugars synthesized from Glc-1P via UDP-Glc or from GlcNAc-1P via UDP-GlcNAc, GDP-sugars synthesized from Fru-6P via GDP-Man, and dTDP-sugars and CDP-sugars synthesized from Glc-1P via dTDP-Glc and CDP-Glc, respectively. CMP-sugars are also synthesized from UDP-GlcNAc. The O-antigen nucleotide sugar biosynthesis genes often form gene clusters with glycosyltransferase genes and other processing genes such as for translocation and polymerization.

[dTDP-6-deoxy-L-Tal biosynthesis, Glc-1P => dTDP-6-deoxy-L-Tal (module M01022, partly present)]
1. D-Glucose 1-phosphate => dTDP-glucose. Reaction R02328. No gene is listed for this step.
2. dTDP-glucose => dTDP-4-oxo-6-deoxy-D-glucose. dTDP-glucose <=> dTDP-4-oxo-6-deoxy-D-glucose + H2O (R06513, EC 4.2.1.46). Catalysed by dTDP-glucose 4,6-dehydratase: SHJG_2260, SHJG_8135.
3. dTDP-4-oxo-6-deoxy-D-glucose <=> dTDP-4-dehydro-beta-L-rhamnose (R06514, EC 5.1.3.13). Catalysed by dTDP-4-dehydrorhamnose 3,5-epimerase: SHJG_6988.
4. dTDP-4-dehydro-beta-L-rhamnose => dTDP-6-deoxy-beta-L-talose. Reaction R10190 or R02776. No gene is listed for this step.

[Further reactions]
* UDP-glucose => UDP-glucuronate. UDP-glucose + H2O + 2 NAD+ <=> UDP-glucuronate + 2 NADH + 2 H+ (R00286, EC 1.1.1.22). Catalysed by UDPglucose 6-dehydrogenase: SHJG_5830, SHJG_4519.
* N-Acetyl-D-mannosamine 6-phosphate <=> N-Acetylneuraminate 9-phosphate. N-Acetylneuraminate 9-phosphate + Orthophosphate <=> N-Acetyl-D-mannosamine 6-phosphate + Phosphoenolpyruvate + H2O (R04435, EC 2.5.1.56). Catalysed by N-acetylneuraminate synthase: SHJG_5999.
* D-Glucose 1-phosphate <=> CDP-glucose. CTP + D-Glucose 1-phosphate <=> Diphosphate + CDP-glucose (R00956, EC 2.7.7.33). Catalysed by glucose-1-phosphate cytidylyltransferase: SHJG_6995.
* UDP-N-acetyl-alpha-D-glucosamine => UDP-N-acetyl-2-amino-2-deoxy-D-glucuronate. UDP-N-acetyl-alpha-D-glucosamine + 2 NAD+ + H2O <=> UDP-N-acetyl-2-amino-2-deoxy-D-glucuronate + 2 NADH + 2 H+ (R00421, EC 1.1.1.136). Catalysed by UDP-N-acetyl-D-glucosamine dehydrogenase: SHJG_5869, SHJG_3928.
* N-Acetyl-D-mannosamine => N-Acetylneuraminate. N-Acetylneuraminate + Orthophosphate <=> N-Acetyl-D-mannosamine + Phosphoenolpyruvate + H2O (R01804, EC 2.5.1.56). Catalysed by N-acetylneuraminate synthase: SHJG_5999.
* D-Glucose 1-phosphate <=> UDP-glucose. UTP + D-Glucose 1-phosphate <=> Diphosphate + UDP-glucose (R00289, EC 2.7.7.9). Catalysed by UTP--glucose-1-phosphate uridylyltransferase: SHJG_4652, SHJG_7333.
* N-Acetyl-alpha-D-glucosamine 1-phosphate => UDP-N-acetyl-alpha-D-glucosamine. UTP + N-Acetyl-alpha-D-glucosamine 1-phosphate <=> Diphosphate + UDP-N-acetyl-alpha-D-glucosamine (R00416, EC 2.7.7.23). Catalysed by bifunctional UDP-N-acetylglucosamine pyrophosphorylase / glucosamine-1-phosphate N-acetyltransferase: SHJG_4594.

[Other genes on the map]
* SHJG_4610: UDP-glucose 4-epimerase [K01784; EC 5.1.3.2]
* SHJG_5598: NAD-dependent epimerase/dehydratase [K01784; EC 5.1.3.2]
* SHJG_4084: putative UDP-glucose 4-epimerase [K01784; EC 5.1.3.2]
* SHJG_7642: UDP-glucose 4-epimerase [K01784; EC 5.1.3.2]
* SHJG_4492: mannose-6-phosphate isomerase [K01809; EC 5.3.1.8]
* SHJG_1955: phosphomannose isomerase [K01809; EC 5.3.1.8]
* SHJG_6030: phosphomannomutase [K01840; EC 5.4.2.8]
* SHJG_4495: phosphomannomutase/phosphoglucomutase [K01840; EC 5.4.2.8]

[Compounds on the reference map, across all species]
UDP-glucose; UDP-N-acetyl-alpha-D-glucosamine; UDP-alpha-D-galactose; D-Fructose 6-phosphate; GDP-mannose; D-Glucose 1-phosphate; CMP-N-acetylneuraminate; UDP-glucuronate; UDP-N-acetyl-D-galactosamine; N-Acetylneuraminate; D-Mannose 6-phosphate; GDP-L-fucose; CDP-glucose; UDP-D-galacturonate; D-Mannose 1-phosphate; N-Acetyl-D-mannosamine; dTDP-4-dehydro-beta-L-rhamnose; dTDP-glucose; UDP-N-acetyl-D-mannosamine; CDP-4-dehydro-6-deoxy-D-glucose; GDP-4-dehydro-6-deoxy-D-mannose; CDP-abequose; UDP-L-iduronate; GDP-6-deoxy-D-talose; GDP-6-deoxy-D-mannose; dTDP-6-deoxy-beta-L-talose; dTDP-L-rhamnose; CDP-3,6-dideoxy-D-glucose; CDP-3,6-dideoxy-D-mannose; UDP-alpha-D-galactofuranose; dTDP-4-amino-4,6-dideoxy-D-glucose; CDP-4-dehydro-3,6-dideoxy-D-glucose; dTDP-4-amino-4,6-dideoxy-D-galactose; N-Acetyl-alpha-D-glucosamine 1-phosphate; UDP-N-acetyl-2-amino-2-deoxy-D-glucuronate; UDP-2-acetamido-4-dehydro-2,6-dideoxyglucose; UDP-2-acetamido-4-amino-2,4,6-trideoxy-alpha-D-glucose; dTDP-4-acetamido-4,6-dideoxy-D-glucose; UDP-N-acetyl-D-mannosaminouronate; dTDP-D-fucose; dTDP-4-oxo-6-deoxy-D-glucose; dTDP-3-oxo-6-deoxy-D-glucose; dTDP-3-amino-3,6-dideoxy-D-glucose; UDP-N-acetyl-D-galactosaminuronic acid; CDP-4-dehydro-3,6-dideoxy-D-glucose epimer; CDP-ascarylose; UDP-2,3-diacetamido-2,3-dideoxy-alpha-D-glucuronate; UDP-2,3-diacetamido-2,3-dideoxy-alpha-D-mannuronate; UDP-2-acetamido-2,6-dideoxy-beta-L-arabino-hexos-4-ulose; dTDP-3-amino-3,6-dideoxy-alpha-D-galactopyranose; dTDP-3-dehydro-6-deoxy-alpha-D-galactopyranose; UDP-4-amino-4,6-dideoxy-N-acetyl-beta-L-altrosamine; UDP-2,4-bis(acetamido)-2,4,6-trideoxy-beta-L-altropyranose; 2,4-Bis(acetamido)-2,4,6-trideoxy-beta-L-altropyranose; Pseudaminic acid; CMP-pseudaminic acid; dTDP-3-acetamido-3,6-dideoxy-alpha-D-galactopyranose; UDP-2-acetamido-3-amino-2,3-dideoxy-alpha-D-glucuronate; UDP-2-acetamido-2-deoxy-alpha-D-ribo-hex-3-uluronate; dTDP-4-acetamido-4,6-dideoxy-alpha-D-galactose; GDP-4-dehydro-3,6-dideoxy-alpha-D-mannose; GDP-beta-L-colitose; GDP-4-amino-4,6-dideoxy-alpha-D-mannose; GDP-4-acetamido-4,6-dideoxy-alpha-D-mannose; dTDP-alpha-D-fucofuranose; UDP-2-acetamido-2,6-dideoxy-beta-L-talose; UDP-2-acetamido-2,6-dideoxy-beta-L-lyxo-4-hexulose; UDP-N-acetyl-beta-L-fucosamine; UDP-2-acetamido-2-deoxy-alpha-D-galacturonamide; UDP-2,3-dideoxy-2-acetamido-3-acetamidino-alpha-D-mannuronic acid; UDP-2-acetamido-4-(D-alanylamino)-2,4,6-trideoxy-alpha-D-glucopyranose; UDP-2-acetamido-4-(D-alanylamino)-2,4,6-trideoxy-alpha-D-mannopyranose; 2-Acetamido-4-(D-alanylamino)-2,4,6-trideoxy-D-mannopyranose; 5-N-Acetyl-7-N-(D-alanyl)-legionaminic acid; CMP-5-N-acetyl-7-N-(D-alanyl)-legionaminic acid; UDP-2,4-diacetamido-2,4,6-trideoxy-beta-L-idose; UDP-2,4-diacetamido-2,4,6-trideoxy-beta-L-gulose; 2,4-Diacetamido-2,4,6-trideoxy-beta-L-gulose; 5,7-Diacetamido-3,5,7,9-tetradeoxy-L-glycero-D-galacto-non-2-ulosonic acid; CMP-5,7-diacetamido-3,5,7,9-tetradeoxy-L-glycero-D-galacto-non-2-ulosonic acid; dTDP-3-acetamido-3,6-dideoxy-alpha-D-glucose; UDP-2-acetamido-2,6-dideoxy-beta-L-mannose; UDP-2-acetamido-2,6-dideoxy-beta-L-glucose; UDP-2-acetamido-2,6-dideoxy-alpha-D-galactose; UDP-2-acetamido-2,6-dideoxy-alpha-D-glucose; UDP-2,6-dideoxy-2-acetamidino-beta-L-galactose; UDP-4-amino-4,6-dideoxy-N-acetyl-beta-L-idosamine; GDP-N-formyl-alpha-D-perosamine; UDP-2-acetamido-4-amino-2,4,6-trideoxy-D-galactose; UDP-2-acetamido-2-deoxy-L-altruronic acid

[Related pathways]
* Amino sugar and nucleotide sugar metabolism
